Model Exported from COBRA Toolbox (emilpaulitz/PCM): MetaCyc:L-Ndelta-acetylornithine biosynthesis
Organism: an organism or community that the file does not name
4 reactions.

reaction | equation | compartment | EC | gene rule | PMID
R00667: L-ornithine:2-oxo-acid aminotransferase | alpha-Ketoglutarate, 2-Oxoglutarate + L-Ornithine + H+, proton → Glutamate + L-glutamic | chloroplast | - | - | -
R00667_REV: L-ornithine:2-oxo-acid aminotransferase (reversible) | Glutamate + L-glutamic → alpha-Ketoglutarate, 2-Oxoglutarate + L-Ornithine + H+, proton | chloroplast | - | - | -
R03314_REV: (spontaneous) (reversible) | H2O, water + H+, proton + (S)-1-pyrroline-5-carboxylate → L-glutamic | chloroplast | - | - | -
R03314: (spontaneous) | L-glutamic → H2O, water + H+, proton + (S)-1-pyrroline-5-carboxylate | chloroplast | - | - | -